One subsystem of Path2Models BMID000000140435, a genome-scale metabolic model of Pseudomonas putida (strain F1 / ATCC 700007): 1 reaction and 9 genes.
The model assigns no subsystems; reactions are grouped by the KEGG pathway of their KEGG reaction, so a group may be only a fragment of its pathway. Arrows are two-way because the pipeline did not curate directions.

reaction | equation | compartment | EC | gene rule | PMID
FMNH2:NAD+ oxidoreductase | 2 H(+) + NADH(2-) + flavin mononucleotide <-> FMNH2 + NAD(+) | intracellular | 1.5.1.-, 1.5.1.29, 1.5.1.39, 1.5.1.41, 1.5.1.42 | Pput_0251 or Pput_2990 or MetaCyc_GI26_338_MONOMER or MetaCyc_GI26_987_MONOMER or MetaCyc_GI26_1319_MONOMER or MetaCyc_GI26_2747_MONOMER or MetaCyc_GI26_2868_MONOMER or MetaCyc_GI26_3796_MONOMER or MetaCyc_GI26_4326_MONOMER | -

Subsystem: Biosynthesis of type II polyketide products